# Galactose metabolism - Salmonella enterica subsp. enterica serovar Typhimurium DT2
KEGG pathway senr00052
Organism: Salmonella enterica subsp. enterica serovar Typhimurium DT2 (Prokaryotes > Bacteria > Enterobacteria > Salmonella)
Derived from the reference map by orthology, which does not show that the pathway is active here.
Class: Metabolism > Carbohydrate metabolism

## Galactose degradation, Leloir pathway, galactose => alpha-D-glucose-1P (module M00632, complete in this genome)
(1) D-Galactose <=> alpha-D-Galactose (R10619, EC 5.1.3.3). Catalysed by aldose 1-epimerase: galM (STMDT2_07511), yihR (STMDT2_38801).
(2) alpha-D-Galactose => alpha-D-Galactose 1-phosphate. ATP + alpha-D-Galactose <=> ADP + alpha-D-Galactose 1-phosphate (R01092, EC 2.7.1.6). Catalysed by galactokinase: galK (STMDT2_07521).
(3) alpha-D-Galactose 1-phosphate + UDP-glucose <=> UDP-alpha-D-galactose + D-Glucose 1-phosphate. UDP-glucose + alpha-D-Galactose 1-phosphate <=> D-Glucose 1-phosphate + UDP-alpha-D-galactose (R00955, EC 2.7.7.12). Catalysed by UDPglucose--hexose-1-phosphate uridylyltransferase: galT (STMDT2_07531).
(4) UDP-alpha-D-galactose <=> UDP-glucose. UDP-glucose <=> UDP-alpha-D-galactose (R00291, EC 5.1.3.2). Catalysed by UDP-glucose 4-epimerase: galE (STMDT2_07541).

## Galactonate degradation, De Ley-Doudoroff pathway, galactonate => glycerate-3P (module M00552, complete in this genome)
(1) D-Galactonate => 2-Dehydro-3-deoxy-D-galactonate. D-Galactonate <=> 2-Dehydro-3-deoxy-D-galactonate + H2O (R03033, EC 4.2.1.6). Catalysed by galactonate dehydratase: dgoA (STMDT2_37071), STMDT2_22421.
(2) 2-Dehydro-3-deoxy-D-galactonate => 2-Dehydro-3-deoxy-6-phospho-D-galactonate. ATP + 2-Dehydro-3-deoxy-D-galactonate <=> ADP + 2-Dehydro-3-deoxy-6-phospho-D-galactonate (R03387, EC 2.7.1.58). Catalysed by 2-dehydro-3-deoxygalactonokinase: dgoK (STMDT2_37091).
(3) 2-Dehydro-3-deoxy-6-phospho-D-galactonate => D-Glyceraldehyde 3-phosphate. 2-Dehydro-3-deoxy-6-phospho-D-galactonate <=> Pyruvate + D-Glyceraldehyde 3-phosphate (R01064, EC 4.1.2.21). Catalysed by 2-dehydro-3-deoxyphosphogalactonate aldolase: dgoA (STMDT2_37081).
(4) D-Glyceraldehyde 3-phosphate => 3-Phospho-D-glyceroyl phosphate. D-Glyceraldehyde 3-phosphate + Orthophosphate + NAD+ <=> 3-Phospho-D-glyceroyl phosphate + NADH + H+ (R01061, EC 1.2.1.12). Catalysed by glyceraldehyde 3-phosphate dehydrogenase (phosphorylating): gapA (STMDT2_12231).
(5) 3-Phospho-D-glyceroyl phosphate => 3-Phospho-D-glycerate. ATP + 3-Phospho-D-glycerate <=> ADP + 3-Phospho-D-glyceroyl phosphate (R01512, EC 2.7.2.3). Catalysed by phosphoglycerate kinase: pgk (STMDT2_29651).

## Further reactions
  D-Tagatose <=> D-Tagatose 6-phosphate. ATP + D-Tagatose <=> ADP + D-Tagatose 6-phosphate (R02927, EC 2.7.1.101). Catalysed by tagatose kinase: STMDT2_31441.
  D-Tagatose 6-phosphate <=> D-Tagatose 1,6-bisphosphate. D-Tagatose 6-phosphate + ATP <=> D-Tagatose 1,6-bisphosphate + ADP (R03236, EC 2.7.1.11). Catalysed by 6-phosphofructokinase 1: pfkA (STMDT2_39251); 6-phosphofructokinase 2: pfkB (STMDT2_12591).
  D-Tagatose 1,6-bisphosphate <=> Glycerone phosphate + D-Glyceraldehyde 3-phosphate (R01069, EC 4.1.2.40). Catalysed by tagatose 1,6-diphosphate aldolase GatY/KbaY: gatY (STMDT2_31461); D-tagatose-1,6-bisphosphate aldolase subunit GatZ/KbaZ: STMDT2_31501.
  D-Tagatose 6-phosphate <=> D-Tagatose 1,6-bisphosphate. CTP + D-Tagatose 6-phosphate <=> CDP + D-Tagatose 1,6-bisphosphate (R03237, EC 2.7.1.11). Catalysed by 6-phosphofructokinase 1: pfkA; 6-phosphofructokinase 2: pfkB.
  D-Tagatose 6-phosphate <=> D-Tagatose 1,6-bisphosphate. UTP + D-Tagatose 6-phosphate <=> UDP + D-Tagatose 1,6-bisphosphate (R03238, EC 2.7.1.11). Catalysed by 6-phosphofructokinase 1: pfkA; 6-phosphofructokinase 2: pfkB.
  D-Tagatose 6-phosphate <=> D-Tagatose 1,6-bisphosphate. ITP + D-Tagatose 6-phosphate <=> IDP + D-Tagatose 1,6-bisphosphate (R03239, EC 2.7.1.11). Catalysed by 6-phosphofructokinase 1: pfkA; 6-phosphofructokinase 2: pfkB.
  Galactitol => Galactitol 1-phosphate. Galactitol + Protein N(pi)-phospho-L-histidine <=> Galactitol 1-phosphate + Protein histidine (R05570, EC 2.7.1.200). Catalysed by galactitol PTS system EIIA component: STMDT2_36681, STMDT2_15391, gatA (STMDT2_31511); galactitol PTS system EIIB component: STMDT2_36671, STMDT2_15361, gatB (STMDT2_31521); galactitol PTS system EIIC component: gatC (STMDT2_31531), STMDT2_36661, STMDT2_15371.
  Galactitol 1-phosphate => D-Tagatose 6-phosphate. Galactitol 1-phosphate + NAD+ <=> D-Tagatose 6-phosphate + NADH + H+ (R05571, EC 1.1.1.251). Catalysed by galactitol-1-phosphate 5-dehydrogenase: gatD (STMDT2_31541).
  alpha-D-Glucose <=> alpha-D-Glucose 6-phosphate. ATP + alpha-D-Glucose <=> ADP + alpha-D-Glucose 6-phosphate (R01786, EC 2.7.1.2). Catalysed by glucokinase: glk (STMDT2_23711).
  alpha-D-Galactosyl-(1->3)-1D-myo-inositol <=> D-Galactose + myo-Inositol. alpha-D-Galactosyl-(1->3)-1D-myo-inositol + H2O <=> myo-Inositol + D-Galactose (R01194, EC 3.2.1.22). Catalysed by alpha-galactosidase: melA (STMDT2_41491).
  Raffinose => Sucrose. Raffinose + H2O <=> D-Galactose + Sucrose (R01103, EC 3.2.1.22). Catalysed by alpha-galactosidase: melA.
  Sucrose => D-Glucose + D-Fructose. Sucrose + H2O <=> D-Fructose + D-Glucose (R00801, EC 3.2.1.20). Catalysed by alpha-glucosidase: malZ (STMDT2_03971).
  Melibiose => D-Galactose + D-Glucose. Melibiose + H2O <=> D-Galactose + D-Glucose (R01101, EC 3.2.1.22). Catalysed by alpha-galactosidase: melA.
  Stachyose => D-Galactose + Raffinose. Stachyose + H2O <=> Raffinose + D-Galactose (R03634, EC 3.2.1.22). Catalysed by alpha-galactosidase: melA.
  D-Gal alpha 1->6D-Gal alpha 1->6D-Glucose => Melibiose + D-Galactose. D-Gal alpha 1->6D-Gal alpha 1->6D-Glucose + H2O <=> D-Galactose + Melibiose (R05549, EC 3.2.1.22). Catalysed by alpha-galactosidase: melA.
  D-Glucose 1-phosphate <=> UDP-glucose. UTP + D-Glucose 1-phosphate <=> Diphosphate + UDP-glucose (R00289, EC 2.7.7.9). Catalysed by UTP--glucose-1-phosphate uridylyltransferase: galF (STMDT2_20721), galU (STMDT2_16761).
  D-Glucose 1-phosphate <=> alpha-D-Glucose 6-phosphate (R00959, EC 5.4.2.2). Catalysed by phosphoglucomutase: pgm (STMDT2_06821).
  3-beta-D-Galactosyl-sn-glycerol <=> Glycerol + D-Galactose. 3-beta-D-Galactosyl-sn-glycerol + H2O <=> D-Galactose + Glycerol (R01104, EC 3.2.1.22). Catalysed by alpha-galactosidase: melA.
  Epimelibiose <=> D-Mannose + D-Galactose. Epimelibiose + H2O <=> D-Mannose + D-Galactose (R01329, EC 3.2.1.22). Catalysed by alpha-galactosidase: melA.
  Melibiitol <=> D-Sorbitol + D-Galactose. Melibiitol + H2O <=> D-Sorbitol + D-Galactose (R02926, EC 3.2.1.22). Catalysed by alpha-galactosidase: melA.

## Compounds on the reference map, across all species
UDP-glucose; D-Glucose; UDP-alpha-D-galactose; D-Fructose 6-phosphate; Sucrose; D-Fructose; D-Glucose 1-phosphate; Glycerone phosphate; Glycerol; D-Glyceraldehyde 3-phosphate; D-Galactose; myo-Inositol; D-Mannose; Lactose; alpha-D-Glucose; alpha-D-Galactose 1-phosphate; Raffinose; D-Glyceraldehyde; alpha-D-Glucose 6-phosphate; D-Sorbitol; D-Tagatose; D-Galactonate; alpha-D-Galactose; D-Tagatose 6-phosphate; D-Galactose 6-phosphate; N-Acetyl-D-galactosamine; 2-Dehydro-3-deoxy-D-galactonate; alpha-D-Galactosyl-(1->3)-1D-myo-inositol; 2-Dehydro-3-deoxy-6-phospho-D-galactonate; Stachyose; Galactitol; D-Galactosamine; D-Galactono-1,5-lactone; D-Galactono-1,4-lactone; UDP-alpha-D-galactofuranose; D-Tagatose 1,6-bisphosphate; Lactose 6'-phosphate; Melibiitol; Epimelibiose; 3-beta-D-Galactosyl-sn-glycerol; Melibiose; D-Gal alpha 1->6D-Gal alpha 1->6D-Glucose; Galactan; Galactitol 1-phosphate; N-Acetyl-D-galactosamine 6-phosphate; D-Galactosamine 6-phosphate

## Modules complete in this genome
  Galactonate degradation, De Ley-Doudoroff pathway, galactonate => glycerate-3P (M00552)
  Galactose degradation, Leloir pathway, galactose => alpha-D-glucose-1P (M00632)
  UDP-Gal biosynthesis, Gal => UDP-Gal (M00554)

## Related pathways
  Glycolysis / Gluconeogenesis; Pentose phosphate pathway; Pentose and glucuronate interconversions; Fructose and mannose metabolism; Amino sugar and nucleotide sugar metabolism
